. (ModelSEED/MicrobiomeNotebooks): Fructose and mannose metabolism
Organism: an organism or community that the file does not name
17 reactions and 16 genes.
The model file names no subsystems; reactions are grouped by the subsystem or pathway that their identifiers have in BiGG, VMH, KEGG or MetaCyc, so a group may be only a fragment of its pathway.

reaction | equation | compartment | EC | gene rule | PMID
rxn00975_c0: ATP:D-mannose 6-phosphotransferase | ATP + D-Mannose => ADP + H+ + D-mannose-6-phosphate | cytosol | 2.7.1.1, 2.7.1.7 | LIDFCI_21740 | -
rxn01329_c0: D-Mannose 6-phosphate 1,6-phosphomutase | D-mannose-6-phosphate <=> D-Mannose1-phosphate | cytosol | 5.4.2.8 | LIDFCI_14130 | -
rxn00641_c0: GTP:alpha-D-mannose-1-phosphate guanylyltransferase | GTP + D-Mannose1-phosphate => PPi + GDP-mannose | cytosol | 2.7.7.13 | LIDFCI_09435 or LIDFCI_20245 | -
rxn00642_c0: GDP-mannose 4,6-hydro-lyase (GDP-4-dehydro-6-deoxy-D-mannose-forming) | GDP-mannose => H2O + GDP-4-dehydro-D-rhamnose | cytosol | 4.2.1.47 | LIDFCI_05785 or LIDFCI_08350 | -
rxn03962_c0: GDP-L-fucose:NADP+ 4-oxidoreductase (3,5-epimerizing) | NADP + GDP-L-fucose <=> NADPH + H+ + GDP-4-dehydro-D-rhamnose | cytosol | 1.1.1.271 | LIDFCI_05780 | -
rxn00640_c0: GDP:D-mannose-1-phosphate guanylyltransferase | GDP + D-Mannose1-phosphate => Phosphate + GDP-mannose | cytosol | 2.7.7.22 | LIDFCI_09435 or LIDFCI_20245 | -
rxn01870_c0: D-Fructose 1-phosphate D-glyceraldehyde-3-phosphate-lyase | D-fructose-1-phosphate <=> Glycerone-phosphate + D-Glyceraldehyde | cytosol | 4.1.2.13 | LIDFCI_12050 | -
rxn01620_c0: L-Fuculose-1-phosphate lactaldehyde-lyase | L-Fuculose1-phosphate <=> Glycerone-phosphate + L-Lactaldehyde | cytosol | 4.1.2.17 | LIDFCI_09890 | -
rxn01621_c0: L-Rhamnulose-1-phosphate lactaldehyde-lyase | L-Rhamnulose 1-phosphate <=> Glycerone-phosphate + L-Lactaldehyde | cytosol | 4.1.2.19 | LIDFCI_15175 | -
rxn00634_c0: D-Glucitol:NAD+ 2-oxidoreductase | NAD + Sorbitol <=> NADH + H+ + D-Fructose | cytosol | 1.1.1.124, 1.1.1.138, 1.1.1.14 | LIDFCI_16035 | -
rxn00629_c0: D-Mannitol:NAD+ 2-oxidoreductase | NAD + D-Mannitol <=> NADH + H+ + D-Fructose | cytosol | 1.1.1.11, 1.1.1.124, 1.1.1.138 | LIDFCI_02000 | -
rxn02263_c0: L-fucose aldose-ketose-isomerase | L-Fucose <=> L-Fuculose | cytosol | 5.3.1.25, 5.3.1.3 | LIDFCI_09885 | -
rxn02319_c0: ATP:L-fuculose 1-phosphotransferase | ATP + L-Fuculose => ADP + H+ + L-Fuculose1-phosphate | cytosol | 2.7.1.51 | LIDFCI_09895 | -
rxn01761_c0: L-Rhamnose ketol-isomerase | L-Rhamnose <=> L-Rhamnulose | cytosol | 5.3.1.14 | LIDFCI_15185 | -
rxn02161_c0: ATP:L-rhamnulose 1-phosphotransferase | ATP + L-Rhamnulose => ADP + H+ + L-Rhamnulose 1-phosphate | cytosol | 2.7.1.5 | LIDFCI_09895 or LIDFCI_15190 | -
rxn15337_c0: L-Rhamnose ketol-isomerase | beta-L-Rhamnose <=> L-Rhamnulose | cytosol | 5.3.1.14 | LIDFCI_15185 | -
rxn15338_c0: L-Rhamnose ketol-isomerase | alpha-L-Rhamnose <=> L-Rhamnulose | cytosol | 5.3.1.14 | LIDFCI_15185 | -